Reactions with no subsystem in Ferrimonas balearica (strain DSM 9799 / CCM 4581 / PAT) (part 3 of 6)
Subsystem of Path2Models BMID000000140271, a genome-scale metabolic model of Ferrimonas balearica (strain DSM 9799 / CCM 4581 / PAT). It holds 799 reactions and 587 genes.

269. glycinamide ribonucleotide transformylase (MNXR2552_i), EC 2.1.2.-
   H(+) + N(2)-formyl-N(1)-(5-phospho-D-ribosyl)glycinamide(2-) + ADP + phosphate ⇌ ATP + formate + N(1)-(5-phospho-D-ribosyl)glycinamide(1-)  (intracellular)

270. MNXR20824_i, EC 3.5.4.n2
   H2O + GTP ⇌ H(+) + diphosphate(3-) + 7,8-dihydro-D-neopterin 2',3'-cyclic phosphate(1-) + formate  (intracellular)
   Genes: MetaCyc_GHY2_3860_MONOMER or MetaCyc_GHY2_3862_MONOMER

271. MNXR22038_i
   H(+) + a reduced hydrogenase 3 + CO(2) ⇌ an oxidized hydrogenase 3 + formate  (intracellular)
   Genes: MetaCyc_GHY2_1845_MONOMER or MetaCyc_GHY2_3734_MONOMER

272. MNXR62576_i
   2 H(+) + a reduced hydrogenase 3 ⇌ an oxidized hydrogenase 3 + H2  (intracellular)

273. MNXR61451_i, EC 1.12.5.1
   H2 + a menaquinone ⇌ a menaquinol  (intracellular)
   Genes: MetaCyc_GHY2_1135_MONOMER or MetaCyc_GHY2_3276_MONOMER

274. MNXR52433_i, EC 1.7.2.3
   H2O + trimethylamine + a menaquinone ⇌ H(+) + a menaquinol + trimethylamine N-oxide  (intracellular)
   Genes: MetaCyc_GHY2_2260_MONOMER or MetaCyc_GHY2_2523_MONOMER

275. MNXR52426_i, EC 1.7.5.1
   2 H(+) + nitrite + H2O + a menaquinone ⇌ 2 H(+) + nitrate + a menaquinol  (intracellular)
   Genes: MetaCyc_GHY2_2262_MONOMER

276. MNXR52112_i, EC 1.3.5.4
   succinate(2-) + a menaquinone ⇌ a menaquinol + fumarate(2-)  (intracellular)
   Genes: MetaCyc_GHY2_2183_MONOMER

277. MNXR52032_i, EC 1.8.5.3
   H2O + dimethyl sulfide + a menaquinone ⇌ a menaquinol + dimethyl sulfoxide  (intracellular)
   Genes: MetaCyc_GHY2_240_MONOMER or MetaCyc_GHY2_241_MONOMER or MetaCyc_GHY2_2025_MONOMER or MetaCyc_GHY2_2026_MONOMER or MetaCyc_GHY2_2524_MONOMER or MetaCyc_GHY2_2569_MONOMER or MetaCyc_GHY2_2570_MONOMER or MetaCyc_GHY2_3761_MONOMER or MetaCyc_GHY2_3762_MONOMER

278. MNXR52452_i, EC 1.1.5.4
   a menaquinol + oxaloacetate ⇌ a menaquinone + (S)-malate  (intracellular)

279. MNXR63934_i, EC 1.3.5.3
   protoporphyrinogen(2-) + 3 a menaquinone ⇌ 3 a menaquinol + Protoporphyrin  (intracellular)
   Genes: MetaCyc_GHY2_16_MONOMER

280. MNXR63898_i, EC 1.12.99.6
   2 H(+) + H2 + a menaquinone ⇌ 2 H(+) + a menaquinol  (intracellular)
   Genes: MetaCyc_GHY2_1136_MONOMER or MetaCyc_GHY2_3277_MONOMER

281. MNXR23982_i
   H2O + dimethyl sulfide + NAD(+) ⇌ H(+) + NADH(2-) + dimethyl sulfoxide  (intracellular)
   Genes: MetaCyc_GHY2_241_MONOMER or MetaCyc_GHY2_2026_MONOMER or MetaCyc_GHY2_2524_MONOMER or MetaCyc_GHY2_2569_MONOMER or MetaCyc_GHY2_3762_MONOMER

282. 3-Methylbutanol:NAD(P) oxidoreductase (MNXR16261_i), EC 1.1.1.1, 1.1.1.265
   H(+) + NADH(2-) + 3-methylbutanal ⇌ isoamylol + NAD(+)  (intracellular)
   Genes: MetaCyc_GHY2_1539_MONOMER or MetaCyc_GHY2_3034_MONOMER

283. RXN66-478
   phytol + NAD(+) ⇌ phytenal: C20H38O + NADH(2-) + H(+)  (intracellular)
   Genes: MetaCyc_GHY2_1539_MONOMER or MetaCyc_GHY2_3034_MONOMER

284. MNXR21100_i, EC 1.1.1.1
   H(+) + NADH(2-) + 3-methoxy-4-hydroxyphenylglycolaldehyde ⇌ 3-methoxy-4-hydroxyphenylglycol + NAD(+)  (intracellular)
   Genes: MetaCyc_GHY2_1539_MONOMER or MetaCyc_GHY2_3034_MONOMER

285. Secondary_alcohol:NAD+ oxidoreductase (MNXR8926_i), EC 1.1.1.1, 1.1.1.-
   H(+) + NADH(2-) + ketone ⇌ a secondary alcohol + NAD(+)  (intracellular)
   Genes: MetaCyc_GHY2_2132_MONOMER or MetaCyc_GHY2_1539_MONOMER or MetaCyc_GHY2_3034_MONOMER

286. fluoroacetaldehyde:NAD+ oxidoreductase (MNXR8037_i), EC 1.2.1.69
   H2O + fluoroacetaldehyde + NAD(+) ⇌ 2 H(+) + NADH(2-) + fluoroacetate  (intracellular)

287. MNXR22914_i, EC 1.1.1.1
   H(+) + NADH(2-) + 3-methylthiopropanal ⇌ 3-methylthiopropanol + NAD(+)  (intracellular)
   Genes: MetaCyc_GHY2_1539_MONOMER or MetaCyc_GHY2_3034_MONOMER

288. MNXR61938_i, EC 6.5.1.2
   DNA + NAD(+) + (deoxynucleotides)(m) ⇌ AMP + beta-nicotinamide D-ribonucleotide + (deoxynucleotides)(m)  (intracellular)
   Genes: MetaCyc_GHY2_2511_MONOMER

289. MNXR61937_i, EC 6.5.1.1
   diphosphate(3-) + AMP + deoxyribonucleotide ⇌ deoxyribonucleotide + ATP + (deoxynucleotides)(m)  (intracellular)
   Genes: MetaCyc_GHY2_646_MONOMER

290. Dihydrolipoamide:NAD+ oxidoreductase (MNXR55548_i), EC 1.8.1.4
   H(+) + NADH(2-) + lipoamide ⇌ (R)-dihydrolipoamide + NAD(+)  (intracellular)
   Genes: MetaCyc_GHY2_391_MONOMER

291. MNXR55828_i, EC 2.3.1.12
   (R)-dihydrolipoamide + acetyl-CoA(4-) ⇌ CoA + S-acetyldihydrolipoamide  (intracellular)
   Genes: MetaCyc_GHY2_390_MONOMER

292. MNXR22918_i, EC 1.8.1.4
   H(+) + NADH(2-) + an [apo BCAA dehydrogenase E2 protein] N6-lipoyl-L-lysine ⇌ an [apo BCAA dehydrogenase E2 protein] N6-dihydrolipoyl-L-lysine + NAD(+)  (intracellular)
   Genes: MetaCyc_GHY2_391_MONOMER

293. MNXR19382_i, EC 2.3.1.168
   isobutyryl-CoA + an [apo BCAA dehydrogenase E2 protein] N6-dihydrolipoyl-L-lysine ⇌ an [apo BCAA dehydrogenase E2 protein] N6-S-[2-methylpropanoyl]dihydrolipoyl-L-lysine + CoA  (intracellular)

294. MNXR61463_i, EC 1.2.4.4
   H(+) + 3-methyl-2-oxobutanoate + an [apo BCAA dehydrogenase E2 protein] N6-lipoyl-L-lysine ⇌ an [apo BCAA dehydrogenase E2 protein] N6-S-[2-methylpropanoyl]dihydrolipoyl-L-lysine + CO(2)  (intracellular)
   Genes: MetaCyc_GHY2_2446_MONOMER

295. MNXR22886_i, EC 4.1.1.72
   H(+) + 3-methyl-2-oxobutanoate ⇌ CO(2) + isobutyraldehyde  (intracellular)
   Genes: MetaCyc_GHY2_3790_MONOMER

296. 4-(phosphonooxy)threonine:NAD oxidoreductase (MNXR16307_i), EC 1.1.1.262
   NADH(2-) + 3-ammonio-2-oxopropyl phosphate(1-) + CO(2) ⇌ 4-(phosphonooxy)-L-threonine + NAD(+)  (intracellular)
   Genes: MetaCyc_GHY2_3499_MONOMER

297. MNXR24110_i, EC 1.8.1.4
   H(+) + NADH(2-) + a [pyruvate dehydrogenase E2 protein] N6-lipoyl-L-lysine ⇌ a [pyruvate dehydrogenase E2 protein] N6-dihydrolipoyl-L-lysine + NAD(+)  (intracellular)
   Genes: MetaCyc_GHY2_391_MONOMER

298. MNXR24111_i, EC 2.3.1.12
   CoA + a [pyruvate dehydrogenase E2 protein] N6-S-acetyldihydrolipoyl-L-lysine ⇌ a [pyruvate dehydrogenase E2 protein] N6-dihydrolipoyl-L-lysine + acetyl-CoA(4-)  (intracellular)
   Genes: MetaCyc_GHY2_390_MONOMER

299. MNXR63000_i
   H(+) + CoA + H2O + N-acetylglutaminylglutamine ⇌ acetyl-CoA(4-) + 2 L-glutamine zwitterion  (intracellular)
   Genes: MetaCyc_GHY2_1263_MONOMER

300. TDPFUCACTRANS-RXN.c (MNXR38079_i), EC 2.3.1.-, 2.3.1.210
   H(+) + CoA + dTDP-4-acetamido-4,6-dideoxy-D-galactose ⇌ dTDP-4-amino-4,6-dideoxy-D-galactose + acetyl-CoA(4-)  (intracellular)

301. Acetyl-CoA:chloramphenicol O3-acetyltransferase (MNXR7792_i), EC 2.3.1.28
   CoA + chloramphenicol 3-acetate ⇌ acetyl-CoA(4-) + chloramphenicol  (intracellular)
   Genes: MetaCyc_GHY2_3413_MONOMER or MetaCyc_GHY2_2171_MONOMER

302. acetyl-CoA:phosphinothricin N-acetyltransferase (MNXR8812_i), EC 2.3.1.183
   H(+) + CoA + N-acetylphosphinatothricinate(2-) ⇌ acetyl-CoA(4-) + phosphinothricin(1-)  (intracellular)
   Genes: MetaCyc_GHY2_3410_MONOMER

303. MNXR62625_i, EC 2.3.1.9
   CoA + β-ketovaleryl-CoA ⇌ acetyl-CoA(4-) + propanoyl-CoA  (intracellular)
   Genes: MetaCyc_GHY2_1063_MONOMER

304. MNXR61460_i, EC 1.2.1.27
   H(+) + NADH(2-) + bicarbonate + propanoyl-CoA ⇌ CoA + H2O + 2-methyl-3-oxopropanoate + NAD(+)  (intracellular)
   Genes: MetaCyc_GHY2_1064_MONOMER or MetaCyc_GHY2_1194_MONOMER

305. MNXR22917_i, EC 1.8.1.4
   H(+) + NADH(2-) + a [2-oxoglutarate dehydrogenase E2 protein] N6-lipoyl-L-lysine ⇌ a [2-oxoglutarate dehydrogenase E2 protein] N6-dihydrolipoyl-L-lysine + NAD(+)  (intracellular)
   Genes: MetaCyc_GHY2_391_MONOMER

306. MNXR61473_i, EC 1.8.1.4
   H(+) + NADH(2-) + a [lipoyl-carrier protein] N6-lipoyl-L-lysine ⇌ a [lipoyl-carrier protein] N6-dihydrolipoyl-L-lysine + NAD(+)  (intracellular)
   Genes: MetaCyc_GHY2_391_MONOMER

307. MNXR64215_i, EC 1.1.1.-
   H2O + 2 NAD(+) + UDP-N-acetyl-alpha-D-mannosamine ⇌ 3 H(+) + 2 NADH(2-) + UDP-N-acetyl-beta-D-mannosaminouronate  (intracellular)
   Genes: MetaCyc_GHY2_152_MONOMER

308. MNXR56888_i, EC 2.4.1.180
   H(+) + UDP + beta-D-ManNAcA-(1->4)-alpha-D-GlcNAc-1-diphospho-ditrans,octacis-undecaprenol ⇌ N-acetyl-D-glucosaminyldiphospho-ditrans,octacis-undecaprenol + UDP-N-acetyl-beta-D-mannosaminouronate  (intracellular)

309. UDP-N-acetyl-D-glucosamine:undecaprenyl-phosphate N-acetyl-D-glucosamine phosphotransferase (MNXR39721_i), EC 2.7.8.33
   UDP-N-acetyl-alpha-D-glucosamine(2-) + ditrans,octacis-undecaprenyl phosphate ⇌ N-acetyl-D-glucosaminyldiphospho-ditrans,octacis-undecaprenol + UMP(2-)  (intracellular)
   Genes: MetaCyc_GHY2_1116_MONOMER

310. MNXR62269_i, EC 2.7.8.-
   UDP-N-acetylmuramoyl-L-alanyl-D-glutamyl-6-carboxy-L-lysyl-D-alanyl-D-alanine + trans,octacis-decaprenyl phosphate ⇌ N-acetylmuramoyl-pentapeptide-diphospho-decaprenol + UMP(2-)  (intracellular)
   Genes: MetaCyc_GHY2_362_MONOMER

311. MNXR62270_i, EC 2.4.1.227
   H(+) + N-acetylglucosamine--N-acetylmuramyl-(pentapeptide) pyrophosphoryl-decaprenol + UDP ⇌ N-acetylmuramoyl-pentapeptide-diphospho-decaprenol + UDP-N-acetyl-alpha-D-glucosamine(2-)  (intracellular)
   Genes: MetaCyc_GHY2_365_MONOMER

312. MNXR62354_i, EC 2.4.1.227
   H(+) + N-acetylmuramoyl-L-alanyl-D-glutamyl-L-lysyl-D-alanine-diphosphoundecaprenyl-N-acetylglucosamine + UDP ⇌ N-acetylmuramoyl-L-alanyl-γ-D-glutamyl-L-lysyl- D-alanyl-diphosphoundecaprenol + UDP-N-acetyl-alpha-D-glucosamine(2-)  (intracellular)
   Genes: MetaCyc_GHY2_365_MONOMER

313. MNXR37391_i, EC 2.7.8.13
   ditrans,octacis-undecaprenyl phosphate + UDP-N-acetylmuramoyl-L-alanyl-γ-D-glutamyl-L-lysyl-D-alanine ⇌ N-acetylmuramoyl-L-alanyl-γ-D-glutamyl-L-lysyl- D-alanyl-diphosphoundecaprenol + UMP(2-)  (intracellular)
   Genes: MetaCyc_GHY2_362_MONOMER

314. RXN-14025
   UMP(2-) + H2O ⇌ uridine + phosphate  (intracellular)

315. MNXR36198_i, EC 2.7.8.13
   UDP-N-acetylmuramoyl-L-alanyl-gamma-D-glutamyl-L-lysyl-D-alanyl-D-alanine(3-) + ditrans,octacis-undecaprenyl phosphate ⇌ undecaprenyldiphosphonato-N-acetylmuramoyl-L-alanyl-D-gamma-glutamyl-L-lysyl-D-alanyl-D-alanine + UMP(2-)  (intracellular)
   Genes: MetaCyc_GHY2_362_MONOMER

316. MNXR37458_i, EC 2.7.8.31
   UDP-D-glucose(2-) + ditrans,octacis-undecaprenyl phosphate ⇌ α-D-glucopyranosyl-diphosphoundecaprenol + UMP(2-)  (intracellular)
   Genes: MetaCyc_GHY2_277_MONOMER

317. MNXR62331_i, EC 1.2.1.27
   H(+) + NADH(2-) + bicarbonate + propanoyl-CoA ⇌ CoA + H2O + NAD(+) + (S)-methylmalonate semialdehyde  (intracellular)

318. RXN-14056
   (R)-methylmalonate-semialdehyde ⇌ (S)-methylmalonate semialdehyde  (intracellular)

319. MNXR64148_i, EC 1.2.1.-
   H2O + fatty aldehyde + NAD(+) ⇌ 2 H(+) + NADH(2-) + a straight chain 2,3,4-saturated fatty acid  (intracellular)
   Genes: MetaCyc_GHY2_979_MONOMER or MetaCyc_GHY2_1191_MONOMER

320. MNXR4977_i, EC 1.1.1.58
   H(+) + NADH(2-) + D-tagaturonate ⇌ D-altronate + NAD(+)  (intracellular)

321. MNXR20704_i, EC 1.2.1.3
   H2O + octanal + NAD(+) ⇌ 2 H(+) + NADH(2-) + octanoate  (intracellular)
   Genes: MetaCyc_GHY2_979_MONOMER or MetaCyc_GHY2_1191_MONOMER

322. RXN66-479
   phytenal: C20H38O + NAD(+) + H2O ⇌ phytenate: C20H37O2 + NADH(2-) + 2 H(+)  (intracellular)
   Genes: MetaCyc_GHY2_979_MONOMER or MetaCyc_GHY2_1191_MONOMER

323. MNXR3068_i, EC 1.1.1.286, 1.1.1.41
   D-threo-isocitrate(3-) + NAD(+) ⇌ NADH(2-) + CO(2) + 2-oxoglutarate  (intracellular)
   Genes: MetaCyc_GHY2_2934_MONOMER

324. MNXR3069_i, EC 1.1.1.42
   D-threo-isocitrate(3-) + NADP(+) ⇌ CO(2) + 2-oxoglutarate + NADPH  (intracellular)
   Genes: MetaCyc_GHY2_2056_MONOMER or MetaCyc_GHY2_2057_MONOMER

325. MNXR20554_i, EC 1.2.4.4
   (S)-3-methyl-2-oxovalerate + an [apo BCAA dehydrogenase E2 protein] N6-lipoyl-L-lysine ⇌ [lipoamide acyltransferase] N6-S-[2-methylbutanoyl]dihydrolipoyl-L-lysine + CO(2)  (intracellular)
   Genes: MetaCyc_GHY2_2446_MONOMER

326. MNXR37192_i, EC 2.3.1.168
   2-methylbutanoyl-CoA + an [apo BCAA dehydrogenase E2 protein] N6-dihydrolipoyl-L-lysine ⇌ [lipoamide acyltransferase] N6-S-[2-methylbutanoyl]dihydrolipoyl-L-lysine + CoA  (intracellular)

327. MNXR24112_i, EC 1.2.4.1
   H(+) + pyruvate + a [pyruvate dehydrogenase E2 protein] N6-lipoyl-L-lysine ⇌ CO(2) + a [pyruvate dehydrogenase E2 protein] N6-S-acetyldihydrolipoyl-L-lysine  (intracellular)
   Genes: MetaCyc_GHY2_389_MONOMER

328. MNXR62612_i
   Thiamine diphosphate + a [pyruvate dehydrogenase E2 protein] N6-S-acetyldihydrolipoyl-L-lysine ⇌ a [pyruvate dehydrogenase E2 protein] N6-lipoyl-L-lysine + 2-Hydroxyethyl-ThPP  (intracellular)
   Genes: MetaCyc_GHY2_389_MONOMER

329. 2-Acetolactate pyruvate-lyase (carboxylating) (MNXR56370_i), EC 2.2.1.6
   pyruvate + 2-Hydroxyethyl-ThPP ⇌ H(+) + 2-acetyllactate + Thiamine diphosphate  (intracellular)
   Genes: ilvM [Fbal_3649] or ilvG [Fbal_3650]

330. MNXR61998_i, EC 1.2.4.4
   H(+) + 4-methyl-2-oxopentanoate + an [apo BCAA dehydrogenase E2 protein] N6-lipoyl-L-lysine ⇌ a [apo BCAA dehydrogenase E2 protein] N6-S-[3-methylbutanoyl]dihydrolipoyl-L-lysine + CO(2)  (intracellular)
   Genes: MetaCyc_GHY2_2446_MONOMER

331. MNXR61993_i, EC 2.3.1.168
   a [apo BCAA dehydrogenase E2 protein] N6-S-[3-methylbutanoyl]dihydrolipoyl-L-lysine + CoA ⇌ an [apo BCAA dehydrogenase E2 protein] N6-dihydrolipoyl-L-lysine + isovaleryl-CoA  (intracellular)

332. MNXR11510_i, EC 6.3.4.6
   2 H(+) + urea-1-carboxylate + ADP + phosphate ⇌ urea + CO(2) + H2O + ATP  (intracellular)
   Genes: MetaCyc_GHY2_1243_MONOMER

333. MNXR62640_i, EC 2.5.1.3
   2 H(+) + 2-Methyl-4-amino-5-hydroxymethylpyrimidine diphosphate + 2-(2-carboxy-4-methylthiazol-5-yl)ethyl phosphate ⇌ diphosphate(3-) + CO(2) + thiamine(1+) monophosphate(2-)  (intracellular)
   Genes: MetaCyc_GHY2_2099_MONOMER

334. MNXR57132_i, EC 1.2.7.4
   H(+) + CO(2) + reduced ferredoxin ⇌ oxidized ferredoxin + H2O + carbon monoxide  (intracellular)

335. MNXR61853_i, EC 2.3.1.169
   CoA + a [methyl-Co(III) corrinoid Fe-S protein] + carbon monoxide ⇌ acetyl-CoA(4-) + a [Co(I) corrinoid Fe-S protein]  (intracellular)

336. MNXR20546_i, EC 2.1.1.258
   5-methyltetrahydrofolate(2-) + a [Co(I) corrinoid Fe-S protein] ⇌ (6S)-5,6,7,8-tetrahydrofolate + a [methyl-Co(III) corrinoid Fe-S protein]  (intracellular)

337. R09093 (MNXR18591_i)
   (6R)-5,10-methylenetetrahydrofolate + H2O ⇌ formaldehyde + (6S)-5,6,7,8-tetrahydrofolate  (intracellular)

338. methanol:hydrogen-peroxide oxidoreductase (MNXR4427_i), EC 1.11.1.21, 1.11.1.6, 1.11.1.7
   2 H2O + formaldehyde ⇌ methanol + hydrogen peroxide  (intracellular)
   Genes: FBAL_RS03330 [Fbal_0644] or katG [Fbal_1463] or katG [Fbal_1689]

339. MNXR24752_i, EC 3.1.1.1
   H(+) + methanol + salicylate ⇌ methyl salicylate + H2O  (intracellular)
   Genes: MetaCyc_GHY2_205_MONOMER or MetaCyc_GHY2_2124_MONOMER or MetaCyc_GHY2_2343_MONOMER

340. MNXR62209_i, EC 3.1.1.1
   H2O + methyl (-)-jasmonate ⇌ H(+) + methanol + jasmonate  (intracellular)
   Genes: MetaCyc_GHY2_205_MONOMER or MetaCyc_GHY2_2124_MONOMER or MetaCyc_GHY2_2343_MONOMER

341. MNXR21002_i, EC 3.1.1.1
   H(+) + methanol + indole-3-acetate ⇌ methyl indole-3-acetate + H2O  (intracellular)
   Genes: MetaCyc_GHY2_205_MONOMER or MetaCyc_GHY2_2124_MONOMER or MetaCyc_GHY2_2343_MONOMER

342. MNXR62022_i, EC 3.1.1.61
   methanol + peptidyl-glutamate ⇌ a protein-L-glutamate--O5-methyl-ester + H2O  (intracellular)
   Genes: MetaCyc_GHY2_1101_MONOMER

343. MNXR61903_i, EC 2.1.1.80
   S-adenosyl-L-methionine + peptidyl-glutamate ⇌ a protein-L-glutamate--O5-methyl-ester + S-adenosyl-L-homocysteine  (intracellular)
   Genes: MetaCyc_GHY2_2785_MONOMER

344. MNXR57540_i, EC 2.1.1.228
   H(+) + S-adenosyl-L-homocysteine + N1-methylguanine37 in tRNA ⇌ guanine37 in tRNA + S-adenosyl-L-methionine  (intracellular)
   Genes: MetaCyc_GHY2_775_MONOMER

345. MNXR57396_i, EC 2.1.1.193
   H(+) + N3-methyluracil1498 in 16S rRNA + S-adenosyl-L-homocysteine ⇌ uracil1498 in 16S rRNA + S-adenosyl-L-methionine  (intracellular)
   Genes: MetaCyc_GHY2_627_MONOMER

346. MNXR710_i, EC 2.1.1.163
   H(+) + S-adenosyl-L-homocysteine + menaquinol-8 ⇌ S-adenosyl-L-methionine + 2-demethylmenaquinol-8  (intracellular)
   Genes: MetaCyc_GHY2_3685_MONOMER

347. MNXR62389_i, EC 2.1.1.197
   S-adenosyl-L-homocysteine + malonyl-CoA methyl ester ⇌ S-adenosyl-L-methionine + malonyl-CoA  (intracellular)

348. MNXR61852_i, EC 6.4.1.2
   H(+) + ADP + phosphate + malonyl-CoA ⇌ acetyl-CoA(4-) + ATP + bicarbonate  (intracellular)
   Genes: MetaCyc_GHY2_2729_MONOMER or MetaCyc_GHY2_1013_MONOMER

349. MNXR20175_i, EC 6.3.4.14
   H(+) + a carboxylated-biotinylated [BCCP dimer] + ADP + phosphate ⇌ ATP + bicarbonate + a biotinylated [BCCP dimer]  (intracellular)
   Genes: MetaCyc_GHY2_487_MONOMER

350. R07641 (MNXR1067_i), EC 6.3.4.16, 6.3.5.5
   2 H(+) + carbamoyl phosphate(2-) + 2 ADP + phosphate ⇌ NH4(+) + 2 ATP + bicarbonate  (intracellular)
   Genes: MetaCyc_GHY2_3013_MONOMER or MetaCyc_GHY2_3014_MONOMER

351. MNXR6776_i, EC 4.1.1.31
   oxaloacetate + phosphate ⇌ bicarbonate + phosphoenolpyruvate  (intracellular)
   Genes: MetaCyc_GHY2_328_MONOMER

352. MNXR62030_i, EC 6.4.1.4
   H(+) + ADP + phosphate + 3-methylglutaconyl-CoA ⇌ ATP + bicarbonate + 3-methylcrotonyl-CoA  (intracellular)
   Genes: MetaCyc_GHY2_1036_MONOMER or MetaCyc_GHY2_1038_MONOMER

353. MNXR61613_i, EC 2.7.3.9
   pyruvate + 3'-phospho-L-histidine ⇌ a [protein]-L-histidine + phosphoenolpyruvate  (intracellular)
   Genes: MetaCyc_GHY2_2521_MONOMER

354. MNXR62005_i, EC 2.7.1.69
   3'-phospho-L-histidine + alpha-lactose ⇌ lactose 6-phosphate + a [protein]-L-histidine  (intracellular)
   Genes: MetaCyc_GHY2_2522_MONOMER

355. MNXR61950_i, EC 2.7.1.69
   H2O + a [protein]-L-histidine + D-fructofuranose 1-phosphate(2-) ⇌ keto-D-fructose + 3'-phospho-L-histidine  (intracellular)
   Genes: MetaCyc_GHY2_2522_MONOMER

356. MNXR61610_i, EC 2.7.1.69
   sucrose + 3'-phospho-L-histidine ⇌ a [protein]-L-histidine + sugar phosphate  (intracellular)
   Genes: MetaCyc_GHY2_2522_MONOMER

357. MNXR19579_i, EC 2.7.13.3
   H(+) + a protein N-phospho-L-histidine + ADP ⇌ ATP + a [protein]-L-histidine  (intracellular)
   Genes: MetaCyc_GHY2_3026_MONOMER or MetaCyc_GHY2_94_MONOMER or MetaCyc_GHY2_1077_MONOMER or MetaCyc_GHY2_1694_MONOMER or MetaCyc_GHY2_2887_MONOMER or MetaCyc_GHY2_2918_MONOMER or MetaCyc_GHY2_3522_MONOMER or MetaCyc_GHY2_3775_MONOMER

358. Cystathionine L-homocysteine-lyase (deaminating) (MNXR14767_i), EC 4.4.1.8
   H2O + cystathionine ⇌ homocysteine zwitterion + NH4(+) + pyruvate  (intracellular)
   Genes: FBAL_RS08220 [Fbal_1622]

359. MNXR24109_i, EC 3.5.4.-
   H2O + [tRNAArg2]-adenosine34 ⇌ NH4(+) + [tRNAArg2]-inosine34  (intracellular)
   Genes: MetaCyc_GHY2_2822_MONOMER

360. MNXR24220_i, EC 1.7.2.2
   7 H(+) + nitrite + 6 a reduced cytochrome c552 ⇌ 6 an oxidized cytochrome c552 + NH4(+) + 2 H2O  (intracellular)
   Genes: MetaCyc_GHY2_1721_MONOMER or MetaCyc_GHY2_1728_MONOMER or MetaCyc_GHY2_1318_MONOMER or MetaCyc_GHY2_2219_MONOMER or MetaCyc_GHY2_3266_MONOMER or MetaCyc_GHY2_3521_MONOMER

361. MNXR61471_i, EC 1.7.2.2
   7 H(+) + nitrite + 6 a reduced c-type cytochrome ⇌ NH4(+) + 2 H2O + 6 ferricytochrome c  (intracellular)
   Genes: MetaCyc_GHY2_1318_MONOMER or MetaCyc_GHY2_2219_MONOMER or MetaCyc_GHY2_3266_MONOMER or MetaCyc_GHY2_3521_MONOMER

362. MNXR61472_i, EC 1.7.2.3
   H2O + 2 ferricytochrome c + trimethylamine ⇌ 2 H(+) + 2 a reduced c-type cytochrome + trimethylamine N-oxide  (intracellular)
   Genes: MetaCyc_GHY2_2260_MONOMER or MetaCyc_GHY2_2523_MONOMER

363. MNXR61915_i, EC 1.11.1.5
   2 H2O + 2 ferricytochrome c ⇌ 2 a reduced c-type cytochrome + hydrogen peroxide  (intracellular)
   Genes: MetaCyc_GHY2_3484_MONOMER

364. MNXR63084_i
   a reduced c-type cytochrome + an oxidized cytochrome c554 ⇌ a reduced cytochrome c554 + ferricytochrome c  (intracellular)

365. MNXR61914_i, EC 1.9.3.1
   2 H2O + 4 ferricytochrome c ⇌ 4 a reduced c-type cytochrome + dioxygen  (intracellular)
   Genes: MetaCyc_GHY2_190_MONOMER or MetaCyc_GHY2_1969_MONOMER or MetaCyc_GHY2_1971_MONOMER or MetaCyc_GHY2_2107_MONOMER or MetaCyc_GHY2_2108_MONOMER or MetaCyc_GHY2_2110_MONOMER or MetaCyc_GHY2_191_MONOMER or MetaCyc_GHY2_193_MONOMER or MetaCyc_GHY2_1968_MONOMER or MetaCyc_GHY2_2109_MONOMER

366. MNXR61920_i, EC 1.1.2.4
   2 H(+) + 2 a reduced c-type cytochrome + pyruvate ⇌ 2 ferricytochrome c + (R)-lactate  (intracellular)
   Genes: MetaCyc_GHY2_1839_MONOMER or MetaCyc_GHY2_2266_MONOMER or MetaCyc_GHY2_2840_MONOMER

367. MNXR61976_i, EC 1.7.2.-
   H2O + 2 ferricytochrome c + hydroxylamine ⇌ 5 H(+) + nitrite + 2 a reduced c-type cytochrome  (intracellular)
   Genes: MetaCyc_GHY2_1258_MONOMER

368. MNXR64192_i, EC 1.8.2.1
   H2O + 2 ferricytochrome c + HSO(3)(-) ⇌ 2 a reduced c-type cytochrome + sulfate  (intracellular)
   Genes: MetaCyc_GHY2_846_MONOMER

369. MNXR62049_i, EC 1.9.6.1
   nitrite + ferricytochrome ⇌ nitrate + ferrocytochrome  (intracellular)
   Genes: MetaCyc_GHY2_2262_MONOMER

370. nitric oxide, NADPH2:oxygen oxidoreductase (MNXR3850_i), EC 1.14.12.17
   H(+) + 2 nitrate + NADP(+) ⇌ 2 nitric oxide + 2 dioxygen + NADPH  (intracellular)
   Genes: MetaCyc_GHY2_1174_MONOMER

371. RXN-13991
   a 7,8-dihydroxy-long-chain acyl-[acp]: + dioxygen + a reduced flavodoxin ⇌ 7-oxoheptanoyl-[acyl-carrier-protein]: + an n-alkanal + 2 H2O + an oxidized flavodoxin  (intracellular)

372. RXN-13834
   acyl-[acyl-carrier protein] + 2 a reduced flavodoxin + 3 dioxygen ⇌ a pimelyl-[acp] + an n-alkanal + 2 an oxidized flavodoxin + 3 H2O + H(+)  (intracellular)

373. RXN-13837
   7-oxoheptanoyl-[acyl-carrier-protein]: + an oxidized flavodoxin + H2O ⇌ a pimelyl-[acp] + a reduced flavodoxin + H(+)  (intracellular)

374. MNXR24365_i
   H2O + dATP + an oxidized flavodoxin ⇌ ATP + a reduced flavodoxin  (intracellular)

375. RXN-13836
   a 7-hydroxy-long-chain acyl-[acp]: + a reduced flavodoxin + dioxygen ⇌ a 7,8-dihydroxy-long-chain acyl-[acp]: + an oxidized flavodoxin + H2O  (intracellular)

376. RXN-13835
   acyl-[acyl-carrier protein] + a reduced flavodoxin + dioxygen ⇌ a 7-hydroxy-long-chain acyl-[acp]: + an oxidized flavodoxin + H2O  (intracellular)

377. MNXR24366_i
   H2O + dGTP(3-) + an oxidized flavodoxin ⇌ a reduced flavodoxin + GTP  (intracellular)

378. MNXR24363_i
   H2O + dCTP(3-) + an oxidized flavodoxin ⇌ a reduced flavodoxin + CTP(3-)  (intracellular)

379. MNXR24364_i
   H2O + an oxidized flavodoxin + dUTP(3-) ⇌ UTP (3-) + a reduced flavodoxin  (intracellular)

380. MNXR49917_i, EC 1.97.1.4
   S-adenosyl-L-methionine + a reduced flavodoxin + a [formate C acetyltransferase]-glycine ⇌ a [formate C acetyltransferase]-glycin -2-yl radical + a flavodoxin semiquinone + 5'-deoxyadenosine + L-methionine zwitterion  (intracellular)
   Genes: MetaCyc_GHY2_2645_MONOMER

381. MNXR61744_i, EC 3.4.11.18
   H2O + a protein with N-terminal methionine ⇌ L-methionine zwitterion + a peptide  (intracellular)
   Genes: MetaCyc_GHY2_996_MONOMER

382. MNXR61813_i, EC 3.4.24.71
   big endothelin ⇌ endothelin 1 + a peptide  (intracellular)
   Genes: MetaCyc_GHY2_1618_MONOMER or MetaCyc_GHY2_1686_MONOMER

383. MNXR61786_i, EC 3.4.21.89
   H2O + a peptide with a leader sequence ⇌ a leader sequence + a peptide  (intracellular)
   Genes: MetaCyc_GHY2_763_MONOMER

384. MNXR61742_i, EC 3.4.11.15, 3.4.11.20, 3.4.11.21, 3.4.11.3, 3.4.11.6, 3.4.18.1, 3.4.21.-, 3.4.21.1, 3.4.21.10, 3.4.21.100, 3.4.21.102, 3.4.21.103, 3.4.21.106, 3.4.21.107, 3.4.21.108, 3.4.21.109, 3.4.21.112, 3.4.21.117, 3.4.21.118, 3.4.21.12, 3.4.21.19, 3.4.21.2, 3.4.21.20, 3.4.21.25, 3.4.21.26, 3.4.21.3, 3.4.21.34, 3.4.21.35, 3.4.21.36, 3.4.21.37, 3.4.21.39, 3.4.21.4, 3.4.21.48, 3.4.21.49, 3.4.21.50, 3.4.21.53, 3.4.21.57, 3.4.21.59, 3.4.21.61, 3.4.21.62, 3.4.21.63, 3.4.21.64, 3.4.21.65, 3.4.21.66, 3.4.21.67, 3.4.21.70, 3.4.21.71, 3.4.21.76, 3.4.21.78, 3.4.21.79, 3.4.21.80, 3.4.21.81, 3.4.21.82, 3.4.21.90, 3.4.21.91, 3.4.21.92, 3.4.21.93, 3.4.21.94, 3.4.21.96, 3.4.21.97, 3.4.21.99, 3.4.22.1, 3.4.22.10, 3.4.22.15, 3.4.22.16, 3.4.22.2, 3.4.22.25, 3.4.22.27, 3.4.22.3, 3.4.22.30, 3.4.22.31, 3.4.22.32, 3.4.22.33, 3.4.22.34, 3.4.22.35, 3.4.22.37, 3.4.22.38, 3.4.22.39, 3.4.22.41, 3.4.22.42, 3.4.22.43, 3.4.22.44, 3.4.22.46, 3.4.22.47, 3.4.22.48, 3.4.22.50, 3.4.22.51, 3.4.22.52, 3.4.22.6, 3.4.22.67, 3.4.22.7, 3.4.22.8, 3.4.23.1, 3.4.23.12, 3.4.23.16, 3.4.23.18, 3.4.23.19, 3.4.23.2, 3.4.23.20, 3.4.23.21, 3.4.23.22, 3.4.23.23, 3.4.23.24, 3.4.23.25, 3.4.23.26, 3.4.23.28, 3.4.23.29, 3.4.23.3, 3.4.23.30, 3.4.23.31, 3.4.23.32, 3.4.23.34, 3.4.23.40, 3.4.23.41, 3.4.23.42, 3.4.23.44, 3.4.23.47, 3.4.23.49, 3.4.23.5, 3.4.24.1, 3.4.24.11, 3.4.24.12, 3.4.24.15, 3.4.24.17, 3.4.24.18, 3.4.24.20, 3.4.24.21, 3.4.24.22, 3.4.24.23, 3.4.24.24, 3.4.24.25, 3.4.24.26, 3.4.24.27, 3.4.24.28, 3.4.24.29, 3.4.24.30, 3.4.24.31, 3.4.24.33, 3.4.24.34, 3.4.24.35, 3.4.24.36, 3.4.24.37, 3.4.24.38, 3.4.24.39, 3.4.24.40, 3.4.24.41, 3.4.24.42, 3.4.24.43, 3.4.24.44, 3.4.24.45, 3.4.24.46, 3.4.24.47, 3.4.24.48, 3.4.24.49, 3.4.24.50, 3.4.24.51, 3.4.24.52, 3.4.24.53, 3.4.24.54, 3.4.24.6, 3.4.24.60, 3.4.24.61, 3.4.24.62, 3.4.24.63, 3.4.24.65, 3.4.24.66, 3.4.24.67, 3.4.24.69, 3.4.24.72, 3.4.24.73, 3.4.24.74, 3.4.24.78, 3.4.24.81, 3.4.24.83, 3.4.24.85, 3.4.25.1, 5.3.4.1
   protein polypeptide chain ⇌ a peptide  (intracellular)
   Genes: MetaCyc_GHY2_3564_MONOMER or MetaCyc_GHY2_543_MONOMER or MetaCyc_GHY2_544_MONOMER or MetaCyc_GHY2_964_MONOMER or MetaCyc_GHY2_2378_MONOMER or MetaCyc_GHY2_1930_MONOMER or MetaCyc_GHY2_3899_MONOMER or MetaCyc_GHY2_2713_MONOMER or MetaCyc_GHY2_2714_MONOMER or MetaCyc_GHY2_1844_MONOMER or MetaCyc_GHY2_2712_MONOMER

385. MNXR61806_i, EC 3.4.24.32, 3.5.1.28
   H2O + peptidoglycan ⇌ N-acetylmuramate + a peptide  (intracellular)
   Genes: MetaCyc_GHY2_386_MONOMER or MetaCyc_GHY2_538_MONOMER

386. MNXR61739_i, EC 3.4.11.1, 3.4.11.14, 3.4.11.16, 3.4.11.9, 3.4.16.5, 3.4.17.1, 3.4.17.18, 3.4.17.19
   H2O + a peptide ⇌ an L-amino acid + a peptide  (intracellular)
   Genes: MetaCyc_GHY2_659_MONOMER or MetaCyc_GHY2_2490_MONOMER or MetaCyc_GHY2_3201_MONOMER or MetaCyc_GHY2_3392_MONOMER